EMBL GEMs Acinetobacter johnsonii XBB1: Phosphate and sulfur
Organism: Acinetobacter johnsonii XBB1
7 reactions and 1 gene.
The model file names no subsystems; reactions are grouped by the subsystem or pathway that their identifiers have in BiGG, VMH, KEGG or MetaCyc, so a group may be only a fragment of its pathway.

1. FMN dependent monooxygenase  ethanesulfonate
   O2 + Ethanesulfonate + Flavin mononucleotide reduced => Acetaldehyde + FMN + H+ + H2O + Sulfite  (cytosol)
   Genes: WP_058952459.1

2. FmnRD dependent monooxygenase  methanesulfonate
   Methanesulfonate + O2 + Flavin mononucleotide reduced => Formaldehyde + FMN + H+ + H2O + Sulfite  (cytosol)
   Genes: WP_058952459.1

3. FMN dependent monooxygenase  butanesulfonate
   O2 + Butanesulfonate + Flavin mononucleotide reduced => Butanal + FMN + H+ + H2O + Sulfite  (cytosol)
   Genes: WP_058952459.1

4. FMN dependent monooxygenase  hexanesulfonate
   O2 + Flavin mononucleotide reduced + Hexanesulfonate => FMN + H+ + H2O + Sulfite + Hexanal  (cytosol)
   Genes: WP_058952459.1

5. FMN dependent monooxygenase  taurine
   O2 + Taurine + Flavin mononucleotide reduced => FMN + H+ + H2O + Sulfite + Aminoacetaldehyde  (cytosol)
   Genes: WP_058952459.1

6. FMN dependent monooxygenase  sulfoacetate
   O2 + Flavin mononucleotide reduced + Sulfoacetate => FMN + Glyoxylate + H+ + H2O + Sulfite  (cytosol)
   Genes: WP_058952459.1

7. FMN dependent monooxygenase  isethionate
   O2 + Flavin mononucleotide reduced + Isethionate => FMN + Glycolaldehyde + H+ + H2O + Sulfite  (cytosol)
   Genes: WP_058952459.1